Cardiolipin Biosynthesis CL(a-13:0/i-21:0/i-20:0/i-13:0) (SMP0048412, PW049318)

Organism: Homo sapiens
Category: Disease

Description
Cardiolipin (CL) is an important component of the inner mitochondrial membrane where it constitutes about 20% of the total lipid composition. It is essential for the optimal function of numerous enzymes that are involved in mitochondrial energy metabolism. (Wikipedia) Cardiolipin biosynthesis occurs mainly in the mitochondria, but there also exists an alternative synthesis route for CDP-diacylglycerol that takes place in the endoplasmic reticulum. This second route may supplement this pathway. All membrane-localized enzymes are coloured dark green in the image. First, dihydroxyacetone phosphate (or glycerone phosphate) from glycolysis is used by the cytosolic enzyme glycerol-3-phosphate dehydrogenase [NAD(+)] to synthesize sn-glycerol 3-phosphate. Second, the mitochondrial outer membrane enzyme glycerol-3-phosphate acyltransferase esterifies an acyl-group to the sn-1 position of sn-glycerol 3-phosphate to form 1-acyl-sn-glycerol 3-phosphate (lysophosphatidic acid or LPA). Third, the enzyme 1-acyl-sn-glycerol-3-phosphate acyltransferase converts LPA into phosphatidic acid (PA or 1,2-diacyl-sn-glycerol 3-phosphate) by esterifying an acyl-group to the sn-2 position of the glycerol backbone. PA is then transferred to the inner mitochondrial membrane to continue cardiolipin synthesis. Fourth, magnesium-dependent phosphatidate cytidylyltransferase catalyzes the conversion of PA into CDP-diacylglycerol. Fifth, CDP-diacylglycerol--glycerol-3-phosphate 3-phosphatidyltransferase synthesizes phosphatidylglycerophosphate (PGP). Sixth, phosphatidylglycerophosphatase and protein-tyrosine phosphatase dephosphorylates PGP to form phosphatidylglycerol (PG). Last, cardiolipin synthase catalyzes the synthesis of cardiolipin by transferring a phosphatidyl group from a second CDP-diacylglycerol to PG. It requires a divalent metal cation cofactor. Newly synthesized cardiolipins undergo remodeling, a process carried out by the enzyme tafazzin. A mutated tafazzin gene disrupts this post-synthetic remodeling and causes Barth syndrome (BTHS), an X-linked human disease (PMID: 16973164). BTHS patients seem to lack acyl specificity and consequently, many potential cardiolipin species can exist (PMID: 16226238).

Reactions and transport
1. NADH + Dihydroxyacetone phosphate + Hydrogen Ion => NAD + Glycerol 3-phosphate; enzyme: Glycerol-3-phosphate dehydrogenase [NAD(+)], cytoplasmic (GPD1)
2. Anteisotridecanoyl-CoA + Glycerol 3-phosphate => Coenzyme A + LPA(a-13:0/0:0); enzyme: Glycerol-3-phosphate acyltransferase 1, mitochondrial (GPAM)
3. Isoheneicosanoyl-CoA + LPA(a-13:0/0:0) => Coenzyme A + PA(a-13:0/i-21:0); enzyme: 1-acyl-sn-glycerol-3-phosphate acyltransferase epsilon (AGPAT5)
4. Cytidine triphosphate + PA(a-13:0/i-21:0) => CDP-DG(a-13:0/i-21:0) + Pyrophosphate; enzyme: Phosphatidate cytidylyltransferase 2 (CDS2); EC 2.7.7.41
5. CDP-DG(a-13:0/i-21:0) + Glycerol 3-phosphate => Cytidine monophosphate + PGP(a-13:0/i-21:0); enzyme: CDP-diacylglycerol--glycerol-3-phosphate 3-phosphatidyltransferase, mitochondrial (PGS1); EC 2.7.8.5
6. PGP(a-13:0/i-21:0) + Water => PG(a-13:0/i-21:0) + Phosphate; enzyme: Phosphatidylglycerophosphatase and protein-tyrosine phosphatase 1 (PTPMT1)
7. PG(a-13:0/i-21:0) + CDP-DG(i-20:0/i-13:0) => Cytidine monophosphate + CL(a-13:0/i-21:0/i-20:0/i-13:0); enzyme: Cardiolipin synthase (CRLS1)

Linked pathways
Glycolysis via Dihydroxyacetone phosphate

Proteins
Phosphatidate cytidylyltransferase 2 (CDS2, O95674); Cardiolipin synthase (CRLS1, Q9UJA2); CDP-diacylglycerol--glycerol-3-phosphate 3-phosphatidyltransferase, mitochondrial (PGS1, Q32NB8); Glycerol-3-phosphate acyltransferase 1, mitochondrial (GPAM, Q9HCL2); Glycerol-3-phosphate dehydrogenase [NAD(+)], cytoplasmic (GPD1, P21695); Phosphatidylglycerophosphatase and protein-tyrosine phosphatase 1 (PTPMT1, Q8WUK0); 1-acyl-sn-glycerol-3-phosphate acyltransferase epsilon (AGPAT5, Q9NUQ2)

Metabolites
Anteisotridecanoyl-CoA; CDP-DG(a-13:0/i-21:0); CDP-DG(i-20:0/i-13:0); CL(a-13:0/i-21:0/i-20:0/i-13:0); Coenzyme A; Cytidine monophosphate; Cytidine triphosphate; Dihydroxyacetone phosphate; Glycerol 3-phosphate; Hydrogen Ion; Isoheneicosanoyl-CoA; LPA(a-13:0/0:0); NAD; NADH; PA(a-13:0/i-21:0); PG(a-13:0/i-21:0); PGP(a-13:0/i-21:0); Phosphate; Pyrophosphate; Water

References
PMID 16678169, PMID 21173190, PMID 22409430, PMID 18238778, PMID 16460752, PMID 24549054, PMID 7772607, PMID 14702039, PMID 17974005